A KEGG organism pathway
Organism: Kroppenstedtia pulmonis (Prokaryotes > Bacteria > Bacilli > Kroppenstedtia)
Projected from a reference pathway through KEGG orthologs, so not all of it need apply to this organism.
Only part of this genome's gene assignments is listed here.

Reaction sequence 1 (genes listed for only part of it)
Step 1: D-Glucose 1-phosphate => dTDP-glucose. Reaction R02328.
Step 2: dTDP-glucose => dTDP-4-oxo-6-deoxy-D-glucose. dTDP-glucose <=> dTDP-4-oxo-6-deoxy-D-glucose + H2O (R06513, EC 4.2.1.46). Catalysed by dTDP-glucose 4,6-dehydratase: rfbB (GXN76_08160).
Step 3: dTDP-4-oxo-6-deoxy-D-glucose <=> dTDP-4-dehydro-beta-L-rhamnose (R06514, EC 5.1.3.13). Catalysed by dTDP-4-dehydrorhamnose 3,5-epimerase: GXN76_08150.
Step 4: dTDP-4-dehydro-beta-L-rhamnose => dTDP-L-rhamnose. dTDP-L-rhamnose + NADP+ <=> dTDP-4-dehydro-beta-L-rhamnose + NADPH + H+ (R02777, EC 1.1.1.133). Catalysed by dTDP-4-dehydrorhamnose reductase: rfbD (GXN76_08155).

Reaction sequence 2 (genes listed for only part of it)
Step 1: D-Fructose 6-phosphate => D-Glucosamine 6-phosphate. Reaction R00768.
Step 2: D-Glucosamine 6-phosphate => alpha-D-Glucosamine 1-phosphate. Reaction R02060.
Step 3: alpha-D-Glucosamine 1-phosphate => N-Acetyl-alpha-D-glucosamine 1-phosphate. Acetyl-CoA + alpha-D-Glucosamine 1-phosphate <=> CoA + N-Acetyl-alpha-D-glucosamine 1-phosphate (R05332, EC 2.3.1.157). Catalysed by bifunctional UDP-N-acetylglucosamine pyrophosphorylase / glucosamine-1-phosphate N-acetyltransferase: glmU (GXN76_00475).
Step 4: N-Acetyl-alpha-D-glucosamine 1-phosphate => UDP-N-acetyl-alpha-D-glucosamine. UTP + N-Acetyl-alpha-D-glucosamine 1-phosphate <=> Diphosphate + UDP-N-acetyl-alpha-D-glucosamine (R00416, EC 2.7.7.23). Catalysed by bifunctional UDP-N-acetylglucosamine pyrophosphorylase / glucosamine-1-phosphate N-acetyltransferase: glmU.
Step 5: UDP-N-acetyl-alpha-D-glucosamine => UDP-N-acetyl-3-(1-carboxyvinyl)-D-glucosamine. Phosphoenolpyruvate + UDP-N-acetyl-alpha-D-glucosamine <=> UDP-N-acetyl-3-(1-carboxyvinyl)-D-glucosamine + Orthophosphate (R00660, EC 2.5.1.7). Catalysed by UDP-N-acetylglucosamine 1-carboxyvinyltransferase: murA (GXN76_15405), GXN76_15650.
Step 6: UDP-N-acetyl-3-(1-carboxyvinyl)-D-glucosamine => UDP-N-acetylmuramate. UDP-N-acetylmuramate + NAD+ <=> UDP-N-acetyl-3-(1-carboxyvinyl)-D-glucosamine + NADH + H+ (R03191, EC 1.3.1.98). Catalysed by UDP-N-acetylmuramate dehydrogenase: murB (GXN76_09965). Alternatively: UDP-N-acetylmuramate + NADP+ <=> UDP-N-acetyl-3-(1-carboxyvinyl)-D-glucosamine + NADPH + H+ (R03192, EC 1.3.1.98). Catalysed by UDP-N-acetylmuramate dehydrogenase: murB.

Further reactions
  UDP-2,3-diacetamido-2,3-dideoxy-alpha-D-glucuronate <=> UDP-2,3-diacetamido-2,3-dideoxy-alpha-D-mannuronate (R09600, EC 5.1.3.23). Catalysed by UDP-GlcNAc3NAcA epimerase: wecB (GXN76_15365).
  alpha-D-Glucose => alpha-D-Glucose 6-phosphate. ATP + alpha-D-Glucose <=> ADP + alpha-D-Glucose 6-phosphate (R01786, EC 2.7.1.2). Catalysed by glucokinase: GXN76_01210.
  UDP-glucose => UDP-glucuronate. UDP-glucose + H2O + 2 NAD+ <=> UDP-glucuronate + 2 NADH + 2 H+ (R00286, EC 1.1.1.22). Catalysed by UDPglucose 6-dehydrogenase: GXN76_02710.
  UDP-glucose <=> UDP-alpha-D-galactose (R00291, EC 5.1.3.2). Catalysed by UDP-glucose 4-epimerase: GXN76_15300.
  alpha-D-Glucose 6-phosphate <=> D-Fructose 6-phosphate (R13199, EC 5.3.1.9). Catalysed by glucose-6-phosphate isomerase: GXN76_09535.
  D-Fructose => D-Fructose 6-phosphate. ATP + D-Fructose <=> ADP + D-Fructose 6-phosphate (R00760, EC 2.7.1.4). Catalysed by fructokinase: GXN76_01535.

Name of this pathway: Biosynthesis of nucleotide sugars - Kroppenstedtia pulmonis
KEGG pathway kpul01250
Class: Pathway map

Modules complete in this genome
  dTDP-L-Rha biosynthesis, Glc-1P => dTDP-L-Rha (M00793)
